One subsystem of Tepidimicrobiaceae_MAG_01_testmultiplegenomes (TheMEMOLab/SalmonMicrobialGenomeAtlas_SMGA), a genome-scale metabolic model of an organism or community that the file does not name: 45 reactions and 6 genes.

1. 10-methyl-3-hydroxy-dodecanoyl-ACP hydro-lyase
   10-methyl-3-hydroxy-dodecanoyl-ACP → 10-methyl-trans-dodec-2-enoyl-ACP + H2O  (cytosol)
   Genes: Tepidimicrobiaceae_MAG_01__testmultiplegenomes.RAST.CDS.390

2. 11-methyl-3-hydroxy-dodecanoyl-ACP hydro-lyase
   11-methyl-3-hydroxy-dodecanoyl-ACP → 11-methyl-trans-dodec-2-enoyl-ACP + H2O  (cytosol)
   Genes: Tepidimicrobiaceae_MAG_01__testmultiplegenomes.RAST.CDS.390

3. 3-hydroxyacyl-[acyl-carrier-protein] dehydratase (n-C12:1), EC 4.2.1.61
   (R)-3-hydroxy-cis-dodec-5-enoyl-[acyl-carrier protein] → H2O + trans-3-cis-5-dodecenoyl-[acyl-carrier protein]  (cytosol)
   Genes: Tepidimicrobiaceae_MAG_01__testmultiplegenomes.RAST.CDS.390

4. 3-hydroxyacyl-[acyl-carrier-protein] dehydratase (n-C14:1), EC 4.2.1.61
   (R)-3-hydroxy-cis-myristol-7-eoyl-[acyl-carrier protein] → H2O + trans-3-cis-7-myristoleoyl-[acyl-carrier protein]  (cytosol)
   Genes: Tepidimicrobiaceae_MAG_01__testmultiplegenomes.RAST.CDS.390

5. 14-methyl-3-hydroxy-hexa-decanoyl-ACP hydro-lyase
   14-methyl-3-hydroxy-hexa-decanoyl-ACP → 14-methyl-trans-hexa-dec-2-enoyl-ACP + H2O  (cytosol)
   Genes: Tepidimicrobiaceae_MAG_01__testmultiplegenomes.RAST.CDS.390

6. 15-methyl-3-hydroxy-hexa-decanoyl-ACP hydro-lyase
   15-methyl-3-hydroxy-hexa-decanoyl-ACP → 15-methyl-trans-hexa-dec-2-enoyl-ACP + H2O  (cytosol)
   Genes: Tepidimicrobiaceae_MAG_01__testmultiplegenomes.RAST.CDS.390

7. 4-methyl-3-hydroxy-hexanoyl-ACP hydro-lyase
   4-methyl-3-hydroxy-hexanoyl-ACP → 4-methyl-trans-hex-2-enoyl-ACP + H2O  (cytosol)
   Genes: Tepidimicrobiaceae_MAG_01__testmultiplegenomes.RAST.CDS.390

8. 5-methyl-3-hydroxy-hexanoyl-ACP hydro-lyase
   5-methyl-3-hydroxy-hexanoyl-ACP → 5-methyl-trans-hex-2-enoyl-ACP + H2O  (cytosol)
   Genes: Tepidimicrobiaceae_MAG_01__testmultiplegenomes.RAST.CDS.390

9. 7-methyl-3-hydroxy-octanoyl-ACP hydro-lyase
   7-methyl-3-hydroxy-octanoyl-ACP → 7-methyl-trans-oct-2-enoyl-ACP + H2O  (cytosol)
   Genes: Tepidimicrobiaceae_MAG_01__testmultiplegenomes.RAST.CDS.390

10. beta-ketoacyl-ACP synthase, EC 2.3.1.-, 2.3.1.179, 2.3.1.180
   Acetyl-ACP + H+ + Malonyl-[acyl-carrier protein] → acyl carrier protein + Acetoacetyl-ACP + CO2  (cytosol)
   Genes: Tepidimicrobiaceae_MAG_01__testmultiplegenomes.RAST.CDS.384

11. acyl-[acyl-carrier-protein] synthetase  (n-C14:1), EC 6.2.1.20
   acyl carrier protein + ATP + tetradecenoate (n-C14:1) → AMP + Diphosphate + cis-tetradec-7-enoyl-[acyl-carrier protein] (n-C14:1)  (cytosol)
   Genes: Tepidimicrobiaceae_MAG_01__testmultiplegenomes.RAST.CDS.385 or Tepidimicrobiaceae_MAG_01__testmultiplegenomes.RAST.CDS.1944

12. acyl-[acyl-carrier-protein] synthetase  (n-C16:1)
   acyl carrier protein + ATP + Hexadecenoate (n-C16:1) → AMP + cis-hexadec-9-enoyl-[acyl-carrier protein] (n-C16:1) + Diphosphate  (cytosol)
   Genes: Tepidimicrobiaceae_MAG_01__testmultiplegenomes.RAST.CDS.1944 or Tepidimicrobiaceae_MAG_01__testmultiplegenomes.RAST.CDS.385

13. acyl-[acyl-carrier-protein] synthetase  (n-C12:0), EC 6.2.1.
   acyl carrier protein + ATP + laurate → AMP + Dodecanoyl-ACP (n-C12:0ACP) + Diphosphate  (cytosol)
   Genes: Tepidimicrobiaceae_MAG_01__testmultiplegenomes.RAST.CDS.1944 or Tepidimicrobiaceae_MAG_01__testmultiplegenomes.RAST.CDS.385

14. 3-oxoacyl-[acyl-carrier-protein] synthase (n-C14:0), EC 2.3.1.86
   Dodecanoyl-ACP (n-C12:0ACP) + H+ + Malonyl-[acyl-carrier protein] → 3-Oxotetradecanoyl-[acyl-carrier protein] + acyl carrier protein + CO2  (cytosol)
   Genes: Tepidimicrobiaceae_MAG_01__testmultiplegenomes.RAST.CDS.384

15. 3-oxoacyl-[acyl-carrier-protein] reductase (n-C14:0), EC 1.1.1.100, 2.3.1.-, 2.3.1.85
   3-Oxotetradecanoyl-[acyl-carrier protein] + H+ + NADPH ⇌ (R)-3-Hydroxytetradecanoyl-[acyl-carrier protein] + NADP+  (cytosol)
   Genes: Tepidimicrobiaceae_MAG_01__testmultiplegenomes.RAST.CDS.386

16. 3-hydroxyacyl-[acyl-carrier-protein] dehydratase (n-C14:0), EC 2.3.1.-, 2.3.1.85, 2.3.1.86
   (R)-3-Hydroxytetradecanoyl-[acyl-carrier protein] → H2O + trans-Tetradec-2-enoyl-[acyl-carrier protein]  (cytosol)

17. enoyl-[acyl-carrier-protein] reductase (NADH) (n-C14:0), EC 2.3.1.-
   H+ + NADH + trans-Tetradec-2-enoyl-[acyl-carrier protein] → Myristoyl-ACP (n-C14:0ACP) + NAD+  (cytosol)
   Genes: Tepidimicrobiaceae_MAG_01__testmultiplegenomes.RAST.CDS.388

18. 3-oxoacyl-[acyl-carrier-protein] synthase (n-C16:0), EC 2.3.1.86
   H+ + Malonyl-[acyl-carrier protein] + Myristoyl-ACP (n-C14:0ACP) → 3-Oxohexadecanoyl-[acyl-carrier protein] + acyl carrier protein + CO2  (cytosol)
   Genes: Tepidimicrobiaceae_MAG_01__testmultiplegenomes.RAST.CDS.384

19. 3-oxoacyl-[acyl-carrier-protein] reductase (n-C16:0), EC 1.1.1.100, 2.3.1.-, 2.3.1.85
   3-Oxohexadecanoyl-[acyl-carrier protein] + H+ + NADPH ⇌ R-3-hydroxypalmitoyl-[acyl-carrier protein] + NADP+  (cytosol)
   Genes: Tepidimicrobiaceae_MAG_01__testmultiplegenomes.RAST.CDS.386

20. 3-hydroxyacyl-[acyl-carrier-protein] dehydratase (n-C16:0), EC 2.3.1.-, 2.3.1.85, 2.3.1.86
   R-3-hydroxypalmitoyl-[acyl-carrier protein] → H2O + trans-Hexadec-2-enoyl-[acyl-carrier protein]  (cytosol)
   Genes: Tepidimicrobiaceae_MAG_01__testmultiplegenomes.RAST.CDS.390

21. enoyl-[acyl-carrier-protein] reductase (NADH) (n-C16:0), EC 1.3.1.9
   H+ + NADH + trans-Hexadec-2-enoyl-[acyl-carrier protein] → NAD+ + Palmitoyl-ACP (n-C16:0ACP)  (cytosol)
   Genes: Tepidimicrobiaceae_MAG_01__testmultiplegenomes.RAST.CDS.388

22. 3-oxoacyl-[acyl-carrier-protein] synthase (n-C18:0), EC 2.3.1.41
   H+ + Malonyl-[acyl-carrier protein] + Palmitoyl-ACP (n-C16:0ACP) → 3-Oxooctadecanoyl-[acyl-carrier protein] + acyl carrier protein + CO2  (cytosol)
   Genes: Tepidimicrobiaceae_MAG_01__testmultiplegenomes.RAST.CDS.384

23. 3-oxoacyl-[acyl-carrier-protein] reductase (n-C18:0), EC 1.1.1.100
   3-Oxooctadecanoyl-[acyl-carrier protein] + H+ + NADPH ⇌ (R)-3-Hydroxyoctadecanoyl-[acyl-carrier protein] + NADP+  (cytosol)
   Genes: Tepidimicrobiaceae_MAG_01__testmultiplegenomes.RAST.CDS.386

24. 3-hydroxyacyl-[acyl-carrier-protein] dehydratase (n-C18:0), EC 2.3.1.-, 4.2.1.-, 4.2.1.61
   (R)-3-Hydroxyoctadecanoyl-[acyl-carrier protein] → H2O + trans-octadec-2-enoyl-[acyl-carrier protein]  (cytosol)
   Genes: Tepidimicrobiaceae_MAG_01__testmultiplegenomes.RAST.CDS.390

25. enoyl-[acyl-carrier-protein] reductase (NADH) (n-C18:0), EC 1.3.1.9
   H+ + NADH + trans-octadec-2-enoyl-[acyl-carrier protein] → NAD+ + Octadecanoyl-ACP (n-C18:0ACP)  (cytosol)
   Genes: Tepidimicrobiaceae_MAG_01__testmultiplegenomes.RAST.CDS.388

26. acyl-[acyl-carrier-protein] synthetase  (n-C10:0), EC 6.2.1.20
   acyl carrier protein + ATP + Decanoate (n-C10:0) → AMP + Decanoyl-ACP (n-C10:0ACP) + Diphosphate  (cytosol)
   Genes: Tepidimicrobiaceae_MAG_01__testmultiplegenomes.RAST.CDS.385 or Tepidimicrobiaceae_MAG_01__testmultiplegenomes.RAST.CDS.1944

27. 3-oxoacyl-[acyl-carrier-protein] synthase (n-C12:0), EC 2.3.1.86
   Decanoyl-ACP (n-C10:0ACP) + H+ + Malonyl-[acyl-carrier protein] → 3-Oxododecanoyl-[acyl-carrier protein] + acyl carrier protein + CO2  (cytosol)
   Genes: Tepidimicrobiaceae_MAG_01__testmultiplegenomes.RAST.CDS.384

28. 3-oxoacyl-[acyl-carrier-protein] reductase (n-C12:0), EC 1.1.1.100, 2.3.1.-, 2.3.1.85
   3-Oxododecanoyl-[acyl-carrier protein] + H+ + NADPH ⇌ (R)-3-Hydroxydodecanoyl-[acyl-carrier protein] + NADP+  (cytosol)
   Genes: Tepidimicrobiaceae_MAG_01__testmultiplegenomes.RAST.CDS.386

29. 3-hydroxyacyl-[acyl-carrier-protein] dehydratase (n-C12:0), EC 2.3.1.-, 2.3.1.85, 2.3.1.86
   (R)-3-Hydroxydodecanoyl-[acyl-carrier protein] → H2O + trans-Dodec-2-enoyl-[acyl-carrier protein]  (cytosol)
   Genes: Tepidimicrobiaceae_MAG_01__testmultiplegenomes.RAST.CDS.390

30. enoyl-[acyl-carrier-protein] reductase (NADH) (n-C12:0), EC 2.3.1.-
   H+ + NADH + trans-Dodec-2-enoyl-[acyl-carrier protein] → Dodecanoyl-ACP (n-C12:0ACP) + NAD+  (cytosol)
   Genes: Tepidimicrobiaceae_MAG_01__testmultiplegenomes.RAST.CDS.388

31. 3-oxoacyl-[acyl-carrier-protein] reductase (n-C4:0), EC 1.1.1.100
   Acetoacetyl-ACP + H+ + NADPH ⇌ (3R)-3-Hydroxyacyl-[acyl-carrier protein] + NADP+  (cytosol)
   Genes: Tepidimicrobiaceae_MAG_01__testmultiplegenomes.RAST.CDS.386

32. 3-hydroxyacyl-[acyl-carrier-protein] dehydratase (n-C4:0), EC 4.2.1.58
   (3R)-3-Hydroxyacyl-[acyl-carrier protein] → But-2-enoyl-[acyl-carrier protein] + H2O  (cytosol)
   Genes: Tepidimicrobiaceae_MAG_01__testmultiplegenomes.RAST.CDS.390

33. enoyl-[acyl-carrier-protein] reductase (NADH) (n-C4:0), EC 2.3.1.-
   But-2-enoyl-[acyl-carrier protein] + H+ + NADH → Butyryl-ACP (n-C4:0ACP) + NAD+  (cytosol)
   Genes: Tepidimicrobiaceae_MAG_01__testmultiplegenomes.RAST.CDS.388

34. 3-oxoacyl-[acyl-carrier-protein] synthase (n-C6:0), EC 2.3.1.86
   Butyryl-ACP (n-C4:0ACP) + H+ + Malonyl-[acyl-carrier protein] → 3-Oxohexanoyl-[acyl-carrier protein] + acyl carrier protein + CO2  (cytosol)
   Genes: Tepidimicrobiaceae_MAG_01__testmultiplegenomes.RAST.CDS.384

35. 3-oxoacyl-[acyl-carrier-protein] reductase (n-C6:0), EC 1.1.1.100, 2.3.1.-, 2.3.1.85
   3-Oxohexanoyl-[acyl-carrier protein] + H+ + NADPH ⇌ (R)-3-Hydroxyhexanoyl-[acyl-carrier protein] + NADP+  (cytosol)
   Genes: Tepidimicrobiaceae_MAG_01__testmultiplegenomes.RAST.CDS.386

36. 3-hydroxyacyl-[acyl-carrier-protein] dehydratase (n-C6:0), EC 2.3.1.-, 2.3.1.85, 2.3.1.86
   (R)-3-Hydroxyhexanoyl-[acyl-carrier protein] → H2O + trans-Hex-2-enoyl-[acyl-carrier protein]  (cytosol)
   Genes: Tepidimicrobiaceae_MAG_01__testmultiplegenomes.RAST.CDS.390

37. enoyl-[acyl-carrier-protein] reductase (NADH) (n-C6:0), EC 2.3.1.-
   H+ + NADH + trans-Hex-2-enoyl-[acyl-carrier protein] → Hexanoyl-ACP (n-C6:0ACP) + NAD+  (cytosol)
   Genes: Tepidimicrobiaceae_MAG_01__testmultiplegenomes.RAST.CDS.388

38. 3-oxoacyl-[acyl-carrier-protein] synthase (n-C8:0), EC 2.3.1.86
   H+ + Hexanoyl-ACP (n-C6:0ACP) + Malonyl-[acyl-carrier protein] → 3-Oxooctanoyl-[acyl-carrier protein] + acyl carrier protein + CO2  (cytosol)
   Genes: Tepidimicrobiaceae_MAG_01__testmultiplegenomes.RAST.CDS.384

39. 3-oxoacyl-[acyl-carrier-protein] reductase (n-C8:0), EC 1.1.1.100, 2.3.1.-, 2.3.1.85
   3-Oxooctanoyl-[acyl-carrier protein] + H+ + NADPH ⇌ (R)-3-Hydroxyoctanoyl-[acyl-carrier protein] + NADP+  (cytosol)
   Genes: Tepidimicrobiaceae_MAG_01__testmultiplegenomes.RAST.CDS.386

40. 3-hydroxyacyl-[acyl-carrier-protein] dehydratase (n-C8:0), EC 2.3.1.-, 2.3.1.85, 2.3.1.86
   (R)-3-Hydroxyoctanoyl-[acyl-carrier protein] → H2O + trans-Oct-2-enoyl-[acyl-carrier protein]  (cytosol)
   Genes: Tepidimicrobiaceae_MAG_01__testmultiplegenomes.RAST.CDS.390

41. enoyl-[acyl-carrier-protein] reductase (NADH) (n-C8:0), EC 2.3.1.-
   H+ + NADH + trans-Oct-2-enoyl-[acyl-carrier protein] → NAD+ + Octanoyl-ACP (n-C8:0ACP)  (cytosol)
   Genes: Tepidimicrobiaceae_MAG_01__testmultiplegenomes.RAST.CDS.388

42. 3-oxoacyl-[acyl-carrier-protein] synthase (n-C10:0), EC 2.3.1.86
   H+ + Malonyl-[acyl-carrier protein] + Octanoyl-ACP (n-C8:0ACP) → 3-Oxodecanoyl-[acyl-carrier protein] + acyl carrier protein + CO2  (cytosol)
   Genes: Tepidimicrobiaceae_MAG_01__testmultiplegenomes.RAST.CDS.384

43. 3-oxoacyl-[acyl-carrier-protein] reductase (n-C10:0), EC 1.1.1.100, 2.3.1.-, 2.3.1.85
   3-Oxodecanoyl-[acyl-carrier protein] + H+ + NADPH ⇌ (R)-3-Hydroxydecanoyl-[acyl-carrier protein] + NADP+  (cytosol)
   Genes: Tepidimicrobiaceae_MAG_01__testmultiplegenomes.RAST.CDS.386

44. 3-hydroxyacyl-[acyl-carrier-protein] dehydratase (n-C10:0), EC 2.3.1.-, 2.3.1.85, 2.3.1.86
   (R)-3-Hydroxydecanoyl-[acyl-carrier protein] → H2O + trans-Dec-2-enoyl-[acyl-carrier protein]  (cytosol)

45. enoyl-[acyl-carrier-protein] reductase (NADH) (n-C10:0), EC 2.3.1.-
   H+ + NADH + trans-Dec-2-enoyl-[acyl-carrier protein] → Decanoyl-ACP (n-C10:0ACP) + NAD+  (cytosol)
   Genes: Tepidimicrobiaceae_MAG_01__testmultiplegenomes.RAST.CDS.388

Genes: Tepidimicrobiaceae_MAG_01__testmultiplegenomes.RAST.CDS.390, Tepidimicrobiaceae_MAG_01__testmultiplegenomes.RAST.CDS.386, Tepidimicrobiaceae_MAG_01__testmultiplegenomes.RAST.CDS.384, Tepidimicrobiaceae_MAG_01__testmultiplegenomes.RAST.CDS.385, Tepidimicrobiaceae_MAG_01__testmultiplegenomes.RAST.CDS.1944, Tepidimicrobiaceae_MAG_01__testmultiplegenomes.RAST.CDS.388

Subsystem: Fatty acid synthesis